AGORA2 Streptococcus agalactiae FSL S3 001: Valine, leucine, and isoleucine metabolism
Organism: Streptococcus agalactiae FSL S3 001
12 reactions and 6 genes.

reaction | equation | compartment | EC | gene rule | PMID
ACLS: acetolactate synthase | H+ + 2 Pyruvate -> (S)-2-Acetolactate + CO2 | cytosol | 2.2.1.6 | alsS [WP_000140344.1] | -
ACLS_a: pyruvatethiamin diphosphate acetaldehydetransferase | H+ + Pyruvate + Thiamine diphosphate -> CO2 + Hydroxy ethyl Thiamin diphosphate | cytosol | 2.2.1.6 | SAG0047_RS117135 or alsS [WP_000140344.1] | -
HIBD: 3 hydroxyisobutyrate dehydrogenase | 3-hydroxy-2-methylpropanoate + NAD+ -> 2-methyl-3-oxopropanoate + H+ + NADH | cytosol | 1.1.1.31 | SAG0047_RS115315 | -
ILETA: Isoleucine Transaminase | 2-Oxoglutarate + L-isoleucine <-> 3-methyl-2-oxopentanoate + L-glutamate | cytosol | 2.6.1.42 | 1154805.3.2027_18.peg | -
OIVD3: 2-oxoisovalerate dehydrogenase (acylating; 3-methyl-2-oxopentanoate) | 3-methyl-2-oxopentanoate + CoA + NAD+ -> 2-methylbutanoyl-CoA(4-) + CO2 + NADH | cytosol | 1.2.1.25 | - | -
LEUTA: Leucine Transaminase | 2-Oxoglutarate + L-leucine <-> 4-methyl-2-oxopentanoate + L-glutamate | cytosol | 2.6.1.42, 2.6.1.6, 2.6.1.67 | 1154805.3.2027_18.peg | -
OIVD1r: 2-oxoisovalerate dehydrogenase (acylating; 4-methyl-2-oxopentaoate) | 4-methyl-2-oxopentanoate + CoA + NAD+ <-> CO2 + Isovaleryl-CoA + NADH | cytosol | 1.2.1.25 | - | -
VALTA: Valine Transaminase | 2-Oxoglutarate + L-valine <-> 3-methyl-2-oxobutanoate + L-glutamate | cytosol | 2.6.1.42, 2.6.1.6 | 1154805.3.2027_18.peg | -
KARA2: ketol-acid reductoisomerase (2-Acetolactate) | (S)-2-Aceto-2-hydroxybutanoate + H+ + NADPH <-> (R)-2,3-Dihydroxy-3-methylpentanoate + NADP+ | cytosol | 1.1.1.86 | - | -
DHAD2: Dihydroxy-acid dehydratase (2,3-dihydroxy-3-methylpentanoate) | (R)-2,3-Dihydroxy-3-methylpentanoate -> 3-methyl-2-oxopentanoate + H2O | cytosol | 4.2.1.9 | - | -
MACCOAT: 2-Methylacetyl-CoA thiolase | 2-methylacetoacetyl-CoA(4-) + CoA -> Acetyl-CoA + Propanoyl-CoA | cytosol | 2.3.1.16 | SAG0047_RS117960 | -
MMCOAHL: (2R,3S)-2-methylmalyl-CoA hydro-lyase (2-methylfumaryl-CoA-forming) | L-erythro-3-Methylmalyl-CoA <-> H2O + H+ + Mesaconyl-CoA | cytosol | - | WP_000667365.1 | -

Genes: alsS, SAG0047_RS117135, SAG0047_RS115315, 1154805.3.2027_18.peg, SAG0047_RS117960, WP_000667365.1